# Peptidoglycan biosynthesis - Dyella sp. M7H15-1
KEGG pathway dye00550
Organism: Dyella sp. M7H15-1 (Prokaryotes > Bacteria > other Gammaproteobacteria > Dyella)
Projected from a reference pathway through KEGG orthologs, so not all of it need apply to this organism.
Class: Metabolism > Glycan biosynthesis and metabolism

Peptidoglycan is a macromolecule made of long aminosugar strands cross-linked by short peptides. It forms the cell wall in bacteria surrounding the cytoplasmic membrane. The glycan strands are typically comprised of repeating N-acetylglucosamine (GlcNAc) and N-acetylmuramic acid (MurNAc) disaccharides. Each MurNAc is linked to a peptide of three to five amino acid residues. Disaccharide subunits are first assembled on the cytoplasmic side of the bacterial membrane on a polyisoprenoid anchor (lipid I and II). Polymerization of disaccharide subunits by transglycosylases and cross-linking of glycan strands by transpeptidases occur on the other side of the membrane. Bacterial cell wall biosynthesis inhibitors form a major class of antibiotics.

Reactions
* UDP-N-acetyl-alpha-D-glucosamine => UDP-N-acetyl-3-(1-carboxyvinyl)-D-glucosamine. Phosphoenolpyruvate + UDP-N-acetyl-alpha-D-glucosamine <=> UDP-N-acetyl-3-(1-carboxyvinyl)-D-glucosamine + Orthophosphate (R00660, EC 2.5.1.7). Catalysed by UDP-N-acetylglucosamine 1-carboxyvinyltransferase: murA (EO087_01500).
* UDP-N-acetyl-3-(1-carboxyvinyl)-D-glucosamine => UDP-N-acetylmuramate. UDP-N-acetylmuramate + NAD+ <=> UDP-N-acetyl-3-(1-carboxyvinyl)-D-glucosamine + NADH + H+ (R03191, EC 1.3.1.98). Catalysed by UDP-N-acetylmuramate dehydrogenase: EO087_03555.
* UDP-N-acetylmuramate => UDP-N-acetylmuramoyl-L-alanine. ATP + UDP-N-acetylmuramate + L-Alanine <=> ADP + Orthophosphate + UDP-N-acetylmuramoyl-L-alanine (R03193, EC 6.3.2.8). Catalysed by UDP-N-acetylmuramate--alanine ligase: EO087_08895.
* UDP-N-acetylmuramoyl-L-alanyl-gamma-D-glutamyl-L-lysine + D-Alanyl-D-alanine => UDPMurNAc(oyl-L-Ala-D-gamma-Glu-L-Lys-D-Ala-D-Ala). ATP + UDP-N-acetylmuramoyl-L-alanyl-gamma-D-glutamyl-L-lysine + D-Alanyl-D-alanine <=> ADP + Orthophosphate + UDPMurNAc(oyl-L-Ala-D-gamma-Glu-L-Lys-D-Ala-D-Ala) (R04573, EC 6.3.2.10). Catalysed by UDP-N-acetylmuramoyl-tripeptide--D-alanyl-D-alanine ligase: EO087_08915.
* UDPMurNAc(oyl-L-Ala-D-gamma-Glu-L-Lys-D-Ala-D-Ala) + di-trans,poly-cis-Undecaprenyl phosphate => MurAc(oyl-L-Ala-D-gamma-Glu-L-Lys-D-Ala-D-Ala)-diphospho-undecaprenol. UDPMurNAc(oyl-L-Ala-D-gamma-Glu-L-Lys-D-Ala-D-Ala) + di-trans,poly-cis-Undecaprenyl phosphate <=> UMP + MurAc(oyl-L-Ala-D-gamma-Glu-L-Lys-D-Ala-D-Ala)-diphospho-undecaprenol (R05629, EC 2.7.8.13). Catalysed by phospho-N-acetylmuramoyl-pentapeptide-transferase: EO087_08910.
* MurAc(oyl-L-Ala-D-gamma-Glu-L-Lys-D-Ala-D-Ala)-diphospho-undecaprenol => Undecaprenyl-diphospho-N-acetylmuramoyl-(N-acetylglucosamine)-L-alanyl-gamma-D-glutamyl-L-lysyl-D-alanyl-D-alanine. MurAc(oyl-L-Ala-D-gamma-Glu-L-Lys-D-Ala-D-Ala)-diphospho-undecaprenol + UDP-N-acetyl-alpha-D-glucosamine <=> Undecaprenyl-diphospho-N-acetylmuramoyl-(N-acetylglucosamine)-L-alanyl-gamma-D-glutamyl-L-lysyl-D-alanyl-D-alanine + UDP (R05662, EC 2.4.1.227). Catalysed by UDP-N-acetylglucosamine--N-acetylmuramyl-(pentapeptide) pyrophosphoryl-undecaprenol N-acetylglucosamine transferase: murG (EO087_08900).
* UDP-N-acetylmuramoyl-L-alanyl-D-glutamate => UDP-N-acetylmuramoyl-L-alanyl-gamma-D-glutamyl-meso-2,6-diaminopimelate. ATP + UDP-N-acetylmuramoyl-L-alanyl-D-glutamate + meso-2,6-Diaminoheptanedioate <=> ADP + Orthophosphate + UDP-N-acetylmuramoyl-L-alanyl-gamma-D-glutamyl-meso-2,6-diaminopimelate (R02788, EC 6.3.2.13). Catalysed by UDP-N-acetylmuramoyl-L-alanyl-D-glutamate--2,6-diaminopimelate ligase: EO087_08920.
* UDP-N-acetylmuramoyl-L-alanyl-gamma-D-glutamyl-meso-2,6-diaminopimelate + D-Alanyl-D-alanine => UDP-N-acetylmuramoyl-L-alanyl-D-glutamyl-6-carboxy-L-lysyl-D-alanyl-D-alanine. ATP + UDP-N-acetylmuramoyl-L-alanyl-gamma-D-glutamyl-meso-2,6-diaminopimelate + D-Alanyl-D-alanine <=> ADP + Orthophosphate + UDP-N-acetylmuramoyl-L-alanyl-D-glutamyl-6-carboxy-L-lysyl-D-alanyl-D-alanine (R04617, EC 6.3.2.10). Catalysed by UDP-N-acetylmuramoyl-tripeptide--D-alanyl-D-alanine ligase: EO087_08915.
* UDP-N-acetylmuramoyl-L-alanyl-D-glutamyl-6-carboxy-L-lysyl-D-alanyl-D-alanine + di-trans,poly-cis-Undecaprenyl phosphate => Undecaprenyl-diphospho-N-acetylmuramoyl-L-alanyl-D-glutamyl-meso-2,6-diaminopimeloyl-D-alanyl-D-alanine. UDP-N-acetylmuramoyl-L-alanyl-D-glutamyl-6-carboxy-L-lysyl-D-alanyl-D-alanine + di-trans,poly-cis-Undecaprenyl phosphate <=> UMP + Undecaprenyl-diphospho-N-acetylmuramoyl-L-alanyl-D-glutamyl-meso-2,6-diaminopimeloyl-D-alanyl-D-alanine (R05630, EC 2.7.8.13). Catalysed by phospho-N-acetylmuramoyl-pentapeptide-transferase: EO087_08910.
* Undecaprenyl-diphospho-N-acetylmuramoyl-L-alanyl-D-glutamyl-meso-2,6-diaminopimeloyl-D-alanyl-D-alanine => Undecaprenyl-diphospho-N-acetylmuramoyl-(N-acetylglucosamine)-L-alanyl-D-glutamyl-meso-2,6-diaminopimeloyl-D-alanyl-D-alanine. Undecaprenyl-diphospho-N-acetylmuramoyl-L-alanyl-D-glutamyl-meso-2,6-diaminopimeloyl-D-alanyl-D-alanine + UDP-N-acetyl-alpha-D-glucosamine <=> Undecaprenyl-diphospho-N-acetylmuramoyl-(N-acetylglucosamine)-L-alanyl-D-glutamyl-meso-2,6-diaminopimeloyl-D-alanyl-D-alanine + UDP (R05032, EC 2.4.1.227). Catalysed by UDP-N-acetylglucosamine--N-acetylmuramyl-(pentapeptide) pyrophosphoryl-undecaprenol N-acetylglucosamine transferase: murG.
* UDP-N-acetylmuramoyl-L-alanine => UDP-N-acetyl-alpha-D-muramoyl-L-alanyl-L-glutamate. ATP + UDP-N-acetylmuramoyl-L-alanine + L-Glutamate <=> ADP + Orthophosphate + UDP-N-acetyl-alpha-D-muramoyl-L-alanyl-L-glutamate (R12272, EC 6.3.2.53). Catalysed by UDP-N-acetylmuramoyl-L-alanine---L-glutamate ligase: EO087_15600.
* UDP-N-acetyl-alpha-D-muramoyl-L-alanyl-L-glutamate => UDP-N-acetylmuramoyl-L-alanyl-D-glutamate. ATP + UDP-N-acetyl-alpha-D-muramoyl-L-alanyl-L-glutamate + H2O <=> AMP + Diphosphate + UDP-N-acetylmuramoyl-L-alanyl-D-glutamate (R12271, EC 5.1.1.23). Catalysed by UDP-N-acetyl-alpha-D-muramoyl-L-alanyl-L-glutamate epimerase: EO087_15595.
* UDP-N-acetyl-3-(1-carboxyvinyl)-D-glucosamine => UDP-N-acetylmuramate. UDP-N-acetylmuramate + NADP+ <=> UDP-N-acetyl-3-(1-carboxyvinyl)-D-glucosamine + NADPH + H+ (R03192, EC 1.3.1.98). Catalysed by UDP-N-acetylmuramate dehydrogenase: EO087_03555.
* D-Alanine <=> D-Alanyl-D-alanine. ATP + 2 D-Alanine <=> ADP + Orthophosphate + D-Alanyl-D-alanine (R01150, EC 6.3.2.4). Catalysed by D-alanine-D-alanine ligase: EO087_08890.
* trans,trans-Farnesyl diphosphate => di-trans,poly-cis-Undecaprenyl diphosphate. trans,trans-Farnesyl diphosphate + 8 Isopentenyl diphosphate <=> di-trans,poly-cis-Undecaprenyl diphosphate + 8 Diphosphate (R06447, EC 2.5.1.31). Catalysed by undecaprenyl diphosphate synthase: uppS (EO087_05515).
* di-trans,poly-cis-Undecaprenyl diphosphate => di-trans,poly-cis-Undecaprenyl phosphate. di-trans,poly-cis-Undecaprenyl diphosphate + H2O <=> di-trans,poly-cis-Undecaprenyl phosphate + Orthophosphate (R05627, EC 3.6.1.27). Catalysed by undecaprenyl-diphosphatase: EO087_06810, EO087_12040; undecaprenyl-diphosphatase: EO087_05205.

Other genes on the map
* EO087_01145: monofunctional biosynthetic peptidoglycan transglycosylase [K03814; EC 2.4.99.28]
* EO087_09755: penicillin-binding protein 1A [K05366; EC 2.4.99.28, 3.4.16.4]
* mrcB (EO087_15680): penicillin-binding protein 1B [K05365; EC 2.4.99.28, 3.4.16.4]
* pbpC (EO087_08115): penicillin-binding protein 1C [K05367; EC 2.4.99.28]
* ftsW (EO087_08905): putative lipid II flippase FtsW [K03588; EC 2.4.99.28]
* rodA (EO087_01245): rod shape-determining protein RodA [K05837; EC 2.4.99.28]
* mrdA (EO087_01240): penicillin-binding protein 2 [K05515; EC 3.4.16.4]
* EO087_08925: penicillin-binding protein 2 [K03587; EC 3.4.16.4]
* EO087_13745: D-alanyl-D-alanine carboxypeptidase [K07258; EC 3.4.16.4]
* EO087_14960: D-alanyl-D-alanine carboxypeptidase [K07258; EC 3.4.16.4]
* dacB (EO087_03020): D-alanyl-D-alanine carboxypeptidase/D-alanyl-D-alanine-endopeptidase [K07259; EC 3.4.16.4, 3.4.21.-]
